A KEGG organism pathway
Organism: Gardnerella swidsinskii (Prokaryotes > Bacteria > Actinomycetota > Gardnerella)
The steps and any description are KEGG's general ones. This genome's genes are matched to them by orthology.

Reaction sequence 1 (genes listed for only part of it):
1) IMP => Xanthosine 5'-phosphate. IMP + NAD+ + H2O <=> Xanthosine 5'-phosphate + NADH + H+ (R01130, EC 1.1.1.205). Catalysed by IMP dehydrogenase: K9E37_00730, guaB (K9E37_01760).
2) Xanthosine 5'-phosphate => GMP. ATP + Xanthosine 5'-phosphate + Ammonia <=> AMP + Diphosphate + GMP (R01230, EC 6.3.5.2). Catalysed by GMP synthase (glutamine-hydrolysing): guaA (K9E37_06250). Alternatively: ATP + Xanthosine 5'-phosphate + L-Glutamine + H2O <=> AMP + Diphosphate + GMP + L-Glutamate (R01231, EC 6.3.5.2). Catalysed by GMP synthase (glutamine-hydrolysing): guaA.
3) GMP <=> GDP. ATP + GMP <=> ADP + GDP (R00332, EC 2.7.4.8). Catalysed by guanylate kinase: gmk (K9E37_01185).
4) GDP <=> GTP. Reaction R00330. No gene is listed for this step.

Reaction sequence 2 (genes listed for only part of it):
1) ADP => dADP. dADP + Thioredoxin disulfide + H2O <=> Thioredoxin + ADP (R02017, EC 1.17.4.1). Catalysed by ribonucleoside-diphosphate reductase alpha chain: nrdE (K9E37_04015); ribonucleoside-diphosphate reductase beta chain: nrdF (K9E37_04010).
2) dADP <=> dATP. Reaction R01137. No gene is listed for this step.
3) New starting compound: GDP => dGDP. dGDP + Thioredoxin disulfide + H2O <=> GDP + Thioredoxin (R02019, EC 1.17.4.1). Catalysed by ribonucleoside-diphosphate reductase alpha chain: nrdE; ribonucleoside-diphosphate reductase beta chain: nrdF.
4) dGDP <=> dGTP. Reaction R01857. No gene is listed for this step.
5) New starting compound: CDP => dCDP. dCDP + Thioredoxin disulfide + H2O <=> Thioredoxin + CDP (R02024, EC 1.17.4.1). Catalysed by ribonucleoside-diphosphate reductase alpha chain: nrdE; ribonucleoside-diphosphate reductase beta chain: nrdF.
6) dCDP <=> dCTP. Reaction R02326. No gene is listed for this step.
7) New starting compound: UDP <=> dUDP. dUDP + Thioredoxin disulfide + H2O <=> Thioredoxin + UDP (R02018, EC 1.17.4.1). Catalysed by ribonucleoside-diphosphate reductase alpha chain: nrdE; ribonucleoside-diphosphate reductase beta chain: nrdF.
8) dUDP <=> dUTP. Reaction R02331. No gene is listed for this step.

Reaction sequence 3 (genes listed for only part of it):
1) UDP <=> dUDP. Reaction R02018 (nrdE, nrdF), as in step 7 of reaction sequence 2.
2) dUDP <=> dUTP. Reaction R02331. No gene is listed for this step.
3) dUTP => dUMP. dUTP + H2O <=> dUMP + Diphosphate (R02100, EC 3.6.1.23). Catalysed by dUTP diphosphatase: dut (K9E37_00230).
4) dUMP => dTMP. dUMP + 5,10-Methylenetetrahydrofolate <=> Dihydrofolate + dTMP (R02101, EC 2.1.1.45). Catalysed by thymidylate synthase: K9E37_05115.
5) dTMP => dTDP. ATP + dTMP <=> ADP + dTDP (R02094, EC 2.7.4.9). Catalysed by dTMP kinase: tmk (K9E37_02770).
6) dTDP <=> dTTP. Reaction R02093. No gene is listed for this step.

Reaction sequence 4 (genes listed for only part of it):
1) IMP => N6-(1,2-Dicarboxyethyl)-AMP. GTP + IMP + L-Aspartate <=> GDP + Orthophosphate + N6-(1,2-Dicarboxyethyl)-AMP (R01135, EC 6.3.4.4). Catalysed by adenylosuccinate synthase: K9E37_03675.
2) N6-(1,2-Dicarboxyethyl)-AMP => AMP. N6-(1,2-Dicarboxyethyl)-AMP <=> Fumarate + AMP (R01083, EC 4.3.2.2). Catalysed by adenylosuccinate lyase: purB (K9E37_00250).
3) AMP <=> ADP. ATP + AMP <=> 2 ADP (R00127, EC 2.7.4.3). Catalysed by adenylate kinase: K9E37_04505.
4) ADP <=> ATP. Reaction R00331. No gene is listed for this step.

Reaction sequence 5 (genes listed for only part of it):
1) UMP <=> UDP. ATP + UMP <=> ADP + UDP (R00158, EC 2.7.4.22). Catalysed by uridylate kinase: pyrH (K9E37_00700).
2) UDP <=> UTP. Reaction R00156. No gene is listed for this step.
3) UTP => CTP. ATP + UTP + Ammonia <=> ADP + Orthophosphate + CTP (R00571, EC 6.3.4.2). Catalysed by CTP synthase: K9E37_05010. Alternatively: ATP + UTP + L-Glutamine + H2O <=> ADP + Orthophosphate + CTP + L-Glutamate (R00573, EC 6.3.4.2). Catalysed by CTP synthase: K9E37_05010.
4) CTP <=> CDP. Reaction R00570. No gene is listed for this step.

Further reactions:
Adenosine => Inosine. Adenosine + H2O <=> Inosine + Ammonia (R01560, EC 3.5.4.4). Catalysed by purine-nucleoside/S-methyl-5'-thioadenosine phosphorylase / adenosine deaminase: K9E37_04195.
Inosine <=> Hypoxanthine. Inosine + Orthophosphate <=> Hypoxanthine + alpha-D-Ribose 1-phosphate (R01863, EC 2.4.2.1). Catalysed by purine-nucleoside/S-methyl-5'-thioadenosine phosphorylase / adenosine deaminase: K9E37_04195.
Guanosine <=> Guanine. Guanosine + Orthophosphate <=> Guanine + alpha-D-Ribose 1-phosphate (R02147, EC 2.4.2.1). Catalysed by purine-nucleoside/S-methyl-5'-thioadenosine phosphorylase / adenosine deaminase: K9E37_04195.
Adenine <=> AMP. AMP + Diphosphate <=> Adenine + 5-Phospho-alpha-D-ribose 1-diphosphate (R00190, EC 2.4.2.7). Catalysed by adenine phosphoribosyltransferase: K9E37_00825.
Hypoxanthine => IMP. IMP + Diphosphate <=> Hypoxanthine + 5-Phospho-alpha-D-ribose 1-diphosphate (R01132, EC 2.4.2.8). Catalysed by hypoxanthine phosphoribosyltransferase: hpt (K9E37_02085).
dGTP => Deoxyguanosine. dGTP + H2O <=> Deoxyguanosine + Triphosphate (R01856, EC 3.1.5.1). Catalysed by dGTPase: K9E37_01605.
Guanine => GMP. GMP + Diphosphate <=> Guanine + 5-Phospho-alpha-D-ribose 1-diphosphate (R01229, EC 2.4.2.22, 2.4.2.8). Catalysed by hypoxanthine phosphoribosyltransferase: hpt; xanthine phosphoribosyltransferase: K9E37_04930.
dGMP <=> dGDP. ATP + dGMP <=> ADP + dGDP (R02090, EC 2.7.4.8). Catalysed by guanylate kinase: gmk.
Uracil => UMP. UMP + Diphosphate <=> Uracil + 5-Phospho-alpha-D-ribose 1-diphosphate (R00966, EC 2.4.2.9). Catalysed by uracil phosphoribosyltransferase: upp (K9E37_03515).
Uridine => Uracil. Uridine + H2O <=> Uracil + D-Ribose (R01080, EC 3.2.2.3). Catalysed by inosine/uridine nucleosidase: K9E37_04730.
dUMP => dUDP. ATP + dUMP <=> ADP + dUDP (R02098, EC 2.7.4.9). Catalysed by dTMP kinase: tmk.
dCTP => dUTP. dCTP + H2O <=> dUTP + Ammonia (R02325, EC 3.5.4.13). Catalysed by dCTP deaminase: dcd (K9E37_03125).
dTTP => dTMP. dTTP + H2O <=> dTMP + Diphosphate (R11323, EC 3.6.1.-). Catalysed by nucleoside triphosphate pyrophosphatase: K9E37_02555.
Inosine => Hypoxanthine. Inosine + H2O <=> Hypoxanthine + D-Ribose (R01770, EC 3.2.2.2). Catalysed by inosine/uridine nucleosidase: K9E37_04730.
Adenosine <=> Adenine. Adenosine + Orthophosphate <=> Adenine + alpha-D-Ribose 1-phosphate (R01561, EC 2.4.2.1). Catalysed by purine-nucleoside/S-methyl-5'-thioadenosine phosphorylase / adenosine deaminase: K9E37_04195.
Xanthine => Xanthosine 5'-phosphate. Xanthosine 5'-phosphate + Diphosphate <=> Xanthine + 5-Phospho-alpha-D-ribose 1-diphosphate (R02142, EC 2.4.2.22, 2.4.2.8). Catalysed by hypoxanthine phosphoribosyltransferase: hpt; xanthine phosphoribosyltransferase: K9E37_04930.
ATP => dATP. ATP + Formate <=> dATP + CO2 + H2O (R11634, EC 1.1.98.6). Catalysed by ribonucleoside-triphosphate reductase (formate): nrdD (K9E37_02050).
GTP => dGTP. GTP + Formate <=> dGTP + CO2 + H2O (R11633, EC 1.1.98.6). Catalysed by ribonucleoside-triphosphate reductase (formate): nrdD.
UTP => UMP. UTP + H2O <=> UMP + Diphosphate (R00662, EC 3.6.1.-). Catalysed by nucleoside triphosphate pyrophosphatase: K9E37_02555.
UTP => dUTP. UTP + Formate <=> dUTP + CO2 + H2O (R11635, EC 1.1.98.6). Catalysed by ribonucleoside-triphosphate reductase (formate): nrdD.
CTP => CMP. CTP + H2O <=> CMP + Diphosphate (R00515, EC 3.6.1.-). Catalysed by nucleoside triphosphate pyrophosphatase: K9E37_02555.
CTP => dCTP. CTP + Formate <=> dCTP + CO2 + H2O (R11636, EC 1.1.98.6). Catalysed by ribonucleoside-triphosphate reductase (formate): nrdD.
XTP => Xanthosine 5'-phosphate. XTP + H2O <=> Xanthosine 5'-phosphate + Diphosphate (R02720, EC 3.6.1.66). Catalysed by XTP/dITP diphosphohydrolase: K9E37_04825.
dITP => 2'-Deoxyinosine 5'-phosphate. dITP + H2O <=> 2'-Deoxyinosine 5'-phosphate + Diphosphate (R03531, EC 3.6.1.66). Catalysed by XTP/dITP diphosphohydrolase: K9E37_04825.
dAMP <=> dADP. ATP + dAMP <=> ADP + dADP (R01547, EC 2.7.4.3). Catalysed by adenylate kinase: K9E37_04505.

Name of this pathway: Nucleotide metabolism - Gardnerella swidsinskii
KEGG pathway gsw01232
Class: Pathway map
